One subsystem of Path2Models BMID000000142573, a genome-scale metabolic model of Faecalibacterium prausnitzii L2-6: 14 reactions and 9 genes.
The model assigns no subsystems; reactions are grouped by the KEGG pathway of their KEGG reaction, so a group may be only a fragment of its pathway. Arrows are two-way because the pipeline did not curate directions.

- CoA + acetoacetyl-CoA(4-) <-> 2 acetyl-CoA(4-) in the intracellular. Acetyl-CoA:acetyl-CoA C-acetyltransferase (EC 2.3.1.16, 2.3.1.9), encoded by FP2_20600.
- H(+) + pyruvate + D-glyceraldehyde 3-phosphate <-> CO(2) + 1-deoxy-D-xylulose 5-phosphate(2-) in the intracellular. 1-Deoxy-D-xylulose-5-phosphate pyruvate-lyase (carboxylating) (EC 2.2.1.7), encoded by FP2_07770.
- H(+) + NADPH + 1-deoxy-D-xylulose 5-phosphate(2-) <-> 2-C-methyl-D-erythritol 4-phosphate(2-) + NADP(+) in the intracellular. 1-Deoxy-D-xylulose-5-phosphate isomeroreductase (EC 1.1.1.267), encoded by FP2_05540.
- Dimethylallyl diphosphate + H2O + NADP(+) <-> H(+) + NADPH + 1-hydroxy-2-methyl-2-(E)-butenyl 4-diphosphate in the intracellular. dimethyallyl diphosphate:NADP+ oxidoreductase (EC 1.17.1.2), encoded by FP2_30600.
- H(+) + 2-C-methyl-D-erythritol 2,4-cyclic diphosphate(2-) + 2 reduced ferredoxin <-> 2 oxidized ferredoxin + H2O + 1-hydroxy-2-methyl-2-(E)-butenyl 4-diphosphate in the intracellular. (E)-4-hydroxy-3-methylbut-2-en-1-yl-diphosphate:oxidized ferredoxin oxidoreductase (hydrating) (EC 1.17.7.1), encoded by FP2_05560.
- Dimethylallyl diphosphate + H2O + NAD(+) <-> H(+) + NADH(2-) + 1-hydroxy-2-methyl-2-(E)-butenyl 4-diphosphate in the intracellular. R08210 (EC 1.17.1.2), encoded by FP2_30600.
- H2O + NADP(+) + Isopentenyl diphosphate <-> H(+) + NADPH + 1-hydroxy-2-methyl-2-(E)-butenyl 4-diphosphate in the intracellular. isopentenyl-diphosphate:NAD(P)+ oxidoreductase (EC 1.17.1.2), encoded by FP2_30600.
- H2O + NAD(+) + Isopentenyl diphosphate <-> H(+) + NADH(2-) + 1-hydroxy-2-methyl-2-(E)-butenyl 4-diphosphate in the intracellular. isopentenyl-diphosphate:NAD+ oxidoreductase (EC 1.17.1.2), encoded by FP2_30600.
- H(+) + 4-CDP-2-C-methyl-D-erythritol 2-phosphate + ADP <-> 4-CDP-2-C-methyl-D-erythritol(2-) + ATP in the intracellular. ATP:4-(Cytidine 5'-diphospho)-2-C-methyl-D-erythritol 2-phosphotransferase (EC 2.7.1.148), encoded by FP2_02030.
- Dimethylallyl diphosphate + Isopentenyl diphosphate <-> Geranyl diphosphate + diphosphate(3-) in the intracellular. GPPSYN-RXN (EC 2.5.1.1, 2.5.1.10, 2.5.1.29), encoded by FP2_07750.
- Geranyl diphosphate + Isopentenyl diphosphate <-> diphosphate(3-) + Farnesyl diphosphate in the intracellular. Geranyl-diphosphate:isopentenyl-diphosphate geranyltrans-transferase (EC 2.5.1.1, 2.5.1.10, 2.5.1.29), encoded by FP2_07750.
- Farnesyl diphosphate + 8 Isopentenyl diphosphate <-> 8 diphosphate(3-) + Undecaprenyl diphosphate in the intracellular. (2E,6E)-farnesyl-diphosphate:isopentenyl-diphosphate cistransferase (adding 8 isopentenyl units) (EC 2.5.1.31), encoded by FP2_05520.
- Farnesyl diphosphate + Isopentenyl diphosphate <-> diphosphate(3-) + Geranylgeranyl diphosphate in the intracellular. trans,trans-Farnesyl-diphosphate:isopentenyl-diphosphate farnesyltranstransferase (EC 2.5.1.29), encoded by FP2_07750.
- Farnesyl diphosphate + 4 Isopentenyl diphosphate <-> 4 diphosphate(3-) + all-trans-Heptaprenyl diphosphate in the intracellular. (2E,6E)-farnesyl-diphosphate:isopentenyl-diphosphate farnesyltranstransferase (adding 4 isopentenyl units) (EC 2.5.1.30), encoded by FP2_06380.

Genes: FP2_20600, FP2_07770, FP2_05540, FP2_02030, FP2_05560, FP2_30600, FP2_07750, FP2_05520, FP2_06380

Subsystem: Terpenoid backbone biosynthesis